Transport, extracellular in Enterococcus faecium UC7251 (part 1 of 2)
Subsystem of AGORA2 Enterococcus faecium UC7251, a genome-scale metabolic model of Enterococcus faecium UC7251, version 2.01. It holds 159 reactions and 186 genes.

1. 1,2 diacylglycerol transport (extracellular to cytoplasm, n-C18:0) (12DGR180ti)
   1,2-Diacyl-sn-glycerol (dioctadecanoyl, n-C18:0) [extracellular space] => 1,2-Diacyl-sn-glycerol (dioctadecanoyl, n-C18:0) [cytosol]

2. 1,5-Diaminopentane (cadaverine) export (15DAPt)
   1,5-Diaminopentane [cytosol] => 1,5-Diaminopentane [extracellular space]

3. 2-Oxobutanoate transport via proton symport, reversible (2OBUTt2r)
   2-Oxobutanoate [extracellular space] + H+ [extracellular space] <=> 2-Oxobutanoate [cytosol] + H+ [cytosol]

4. Acetaldehyde Reversible Transport (ACALDt)
   Acetaldehyde [extracellular space] <=> Acetaldehyde [cytosol]

5. N-acetylglucosamine transport via proton symport irreversible (ACGAMt2)
   N-acetyl-D-glucosamine [extracellular space] + H+ [extracellular space] => N-acetyl-D-glucosamine [cytosol] + H+ [cytosol]

6. N-Acetyl-D-glucosamine transport via PEP:Pyr PTS (ACGApts), EC 2.7.1.69
   N-acetyl-D-glucosamine [extracellular space] + Phosphoenolpyruvate [cytosol] => N-acetyl-D-glucosamine 6-phosphate(2-) [cytosol] + Pyruvate [cytosol]
   Genes: L234_RS12355 and (L234_RS09945 or L234_RS12080 or L234_RS02835) and unknown gene and (L234_RS09945 or L234_RS12080 or L234_RS02835)

7. R acetoin diffusion (ACTNdiff)
   (R)-Acetoin [extracellular space] <=> (R)-Acetoin [cytosol]

8. acetate transporter (ACtr)
   Acetate [extracellular space] <=> Acetate [cytosol]

9. Adenosine Transport Cnt3 (ADNCNT3tc)
   Adenosine [extracellular space] + H+ [extracellular space] <=> Adenosine [cytosol] + H+ [cytosol]

10. Adenosylcobalamin transport via ABC system (ADOCBLabc)
   Adenosylcobalamin [extracellular space] + ATP [cytosol] + H2O [cytosol] => Adenosylcobalamin [cytosol] + ADP [cytosol] + H+ [cytosol] + phosphate [cytosol]
   Genes: 1328870.3.23_58.peg

11. L-alanyl-L-aspartate transport via ABC system (ALAASPabc)
   L-alanyl-L-aspartate [extracellular space] + ATP [cytosol] + H2O [cytosol] => ADP [cytosol] + L-alanyl-L-aspartate [cytosol] + H+ [cytosol] + phosphate [cytosol]
   Genes: (L234_RS04155 or L234_RS03430) or (L234_RS03420 or L234_RS04165) or (L234_RS04160 or L234_RS03435) or (L234_RS03415 or L234_RS04180)

12. L-alanyl-L-glutamine transport via ABC system (ALAGLNabc)
   L-alanyl-L-glutamine [extracellular space] + ATP [cytosol] + H2O [cytosol] => ADP [cytosol] + L-alanyl-L-glutamine [cytosol] + H+ [cytosol] + phosphate [cytosol]
   Genes: (L234_RS04155 or L234_RS03430) or (L234_RS03420 or L234_RS04165) or (L234_RS03435 or L234_RS04160) or (L234_RS03415 or L234_RS04180)

13. L-alanyl-L-glutamate transport via ABC system (ALAGLUabc)
   L-alanyl-L-glutamate [extracellular space] + ATP [cytosol] + H2O [cytosol] => ADP [cytosol] + L-alanyl-L-glutamate [cytosol] + H+ [cytosol] + phosphate [cytosol]
   Genes: (L234_RS04155 or L234_RS03430) or (L234_RS03420 or L234_RS04165) or (L234_RS03435 or L234_RS04160) or (L234_RS04180 or L234_RS03415)

14. L-alanylglycine transport via ABC system (ALAGLYabc)
   L-alanylglycine [extracellular space] + ATP [cytosol] + H2O [cytosol] => ADP [cytosol] + L-alanylglycine [cytosol] + H+ [cytosol] + phosphate [cytosol]
   Genes: (L234_RS03430 or L234_RS04155) or (L234_RS04165 or L234_RS03420) or (L234_RS04160 or L234_RS03435) or (L234_RS03415 or L234_RS04180)

15. L-alanyl-L-histidine transport via ABC system (ALAHISabc)
   L-alanyl-L-histidine [extracellular space] + ATP [cytosol] + H2O [cytosol] => ADP [cytosol] + L-alanyl-L-histidine [cytosol] + H+ [cytosol] + phosphate [cytosol]
   Genes: (L234_RS04155 or L234_RS03430) or (L234_RS03420 or L234_RS04165) or (L234_RS03435 or L234_RS04160) or (L234_RS03415 or L234_RS04180)

16. L-alanyl-L-leucine transport via ABC system (ALALEUabc)
   L-alanyl-L-leucine [extracellular space] + ATP [cytosol] + H2O [cytosol] => ADP [cytosol] + L-alanyl-L-leucine [cytosol] + H+ [cytosol] + phosphate [cytosol]
   Genes: (L234_RS04155 or L234_RS03430) or (L234_RS04165 or L234_RS03420) or (L234_RS03435 or L234_RS04160) or (L234_RS03415 or L234_RS04180)

17. Transport of Alanine via Pat4 (ALAPAT4te)
   L-alanine [extracellular space] <=> L-alanine [cytosol]
   Genes: 1328870.3.1179.peg or 1328870.3.1578.peg or 1328870.3.2062.peg

18. L-alanyl-L-threonine transport via ABC system (ALATHRabc)
   L-alanyl-L-threonine [extracellular space] + ATP [cytosol] + H2O [cytosol] => ADP [cytosol] + L-alanyl-L-threonine [cytosol] + H+ [cytosol] + phosphate [cytosol]
   Genes: (L234_RS03430 or L234_RS04155) or (L234_RS04165 or L234_RS03420) or (L234_RS03435 or L234_RS04160) or (L234_RS03415 or L234_RS04180)

19. arbutin transport via PEP:Pyr PTS (ARBTpts)
   Arbutin [extracellular space] + Phosphoenolpyruvate [cytosol] => Arbutin 6-phosphate [cytosol] + Pyruvate [cytosol]
   Genes: L234_RS12355 and (L234_RS06155 or L234_RS12890 or L234_RS10040) and (L234_RS06155 or L234_RS10040 or L234_RS12890) and (L234_RS06155 or L234_RS10040 or L234_RS12890) and unknown gene

20. L-arabinose transport via ABC system (ARBabc), EC 3.6.3.17
   L-arabinose [extracellular space] + ATP [cytosol] + H2O [cytosol] => ADP [cytosol] + L-arabinose [cytosol] + H+ [cytosol] + phosphate [cytosol]
   Genes: (L234_RS13155 and L234_RS13150 and L234_RS13160) or L234_RS04105 or L234_RS04395 or L234_RS04390 or L234_RS04385

21. L-arabinose transport via proton symport (ARBt2r)
   L-arabinose [extracellular space] + H+ [extracellular space] <=> L-arabinose [cytosol] + H+ [cytosol]
   Genes: L234_RS07230

22. L arginine transport in via proton symport (ARGt2)
   L-arginine [extracellular space] + H+ [extracellular space] => L-arginine [cytosol] + H+ [cytosol]

23. Y+Lat2 Utilized Transport (r1667)
   L-arginine [extracellular space] + Ornithine [cytosol] <=> L-arginine [cytosol] + Ornithine [extracellular space]
   Genes: 1328870.3.1249.peg or 1328870.3.2119.peg or 1328870.3.778.peg

24. arsenobetaine transport in via ABC system (ARSENBabc)
   Arsenobetaine [extracellular space] + ATP [cytosol] + H2O [cytosol] => ADP [cytosol] + Arsenobetaine [cytosol] + H+ [cytosol] + phosphate [cytosol]
   Genes: L234_RS01200 and L234_RS01195 and L234_RS01200

25. Transport of (R)-3-hydroxybutanoate [extraorganism-cytosol](passive) (BHBtp)
   (R)-3-hydroxybutyrate [extracellular space] <=> (R)-3-hydroxybutyrate [cytosol]
   Genes: WP_025478950.1

26. Biotin transport via ABC system (BTNabc)
   ATP [cytosol] + Biotin [extracellular space] + H2O [cytosol] => ADP [cytosol] + Biotin [cytosol] + H+ [cytosol] + phosphate [cytosol]
   Genes: 1328870.3.1555_16.peg

27. Calcium transport via proton antiport, irreversible (CAt4i)
   calcium(2+) [extracellular space] + H+ [cytosol] => calcium(2+) [cytosol] + H+ [extracellular space]

28. cadmium transport out via ABC system (CD2abc1), EC 3.6.3.3, 3.6.3.46
   ATP [cytosol] + Cadmium [cytosol] + H2O [cytosol] => ADP [cytosol] + Cadmium [extracellular space] + H+ [cytosol] + phosphate [cytosol]
   Genes: L234_RS05305 or L234_RS06885 or L234_RS06365 or L234_RS06855 or L234_RS06415 or L234_RS12215 or L234_RS01235 or L234_RS06880

29. cadmium transport out via antiport, reversible (CD2t6r)
   Cadmium [cytosol] + H+ [extracellular space] + potassium [extracellular space] <=> Cadmium [extracellular space] + H+ [cytosol] + potassium [cytosol]
   Genes: L234_RS12450

30. potassium transport via uniport reversible (facilitated diffusion) (Kt1r)
   potassium [extracellular space] <=> potassium [cytosol]

31. potassium proton antiporter irreversible (Kt3)
   H+ [extracellular space] + potassium [cytosol] => H+ [cytosol] + potassium [extracellular space]
   Genes: (L234_RS08230 or L234_RS07375) or L234_RS02765

32. Zinc transport out via antiport (ZN2t4)
   H+ [extracellular space] + potassium [extracellular space] + Zinc [cytosol] <=> H+ [cytosol] + potassium [cytosol] + Zinc [extracellular space]
   Genes: L234_RS12450

33. zinc transport via ABC system (ZNabc), EC 3.6.3.5
   ATP [cytosol] + H2O [cytosol] + Zinc [extracellular space] => ADP [cytosol] + H+ [cytosol] + phosphate [cytosol] + Zinc [cytosol]
   Genes: L234_RS11880 and L234_RS11885 and L234_RS11875

34. cellobiose transport via PEPPyr PTS (CELBpts)
   cellobiose [extracellular space] + Phosphoenolpyruvate [cytosol] => 6-Phospho-beta-D-glucosyl-(1,4)-D-glucose [cytosol] + Pyruvate [cytosol]
   Genes: ((L234_RS13115 or L234_RS02215 or L234_RS05620) and (L234_RS05625 or L234_RS02925 or L234_RS07135 or L234_RS02540 or L234_RS13125 or L234_RS05605 or L234_RS02850)) or (L234_RS05615 or L234_RS12705 or L234_RS02210 or L234_RS13105)

35. L-cysteinylglycine transport via ABC system (CGLYabc)
   ATP [cytosol] + L-cysteinylglycine [extracellular space] + H2O [cytosol] => ADP [cytosol] + L-cysteinylglycine [cytosol] + H+ [cytosol] + phosphate [cytosol]
   Genes: (L234_RS04155 or L234_RS03430) or (L234_RS04165 or L234_RS03420) or (L234_RS03435 or L234_RS04160) or (L234_RS04180 or L234_RS03415)

36. choline transport via ABC system (CHLabc)
   ATP [cytosol] + Choline [extracellular space] + H2O [cytosol] => ADP [cytosol] + Choline [cytosol] + H+ [cytosol] + phosphate [cytosol]
   Genes: L234_RS07825 and L234_RS07820 and L234_RS07835 and L234_RS07830

37. choline transport via proton symport, reversible (CHLt2r)
   Choline [extracellular space] + H+ [extracellular space] <=> Choline [cytosol] + H+ [cytosol]
   Genes: L234_RS07385

38. Choline ABC transport (CHOLabc)
   ATP [cytosol] + Choline sulfate [extracellular space] + H2O [cytosol] => ADP [cytosol] + Choline sulfate [cytosol] + H+ [cytosol] + phosphate [cytosol]
   Genes: L234_RS07820 and L234_RS07835 and L234_RS07825 and L234_RS07830

39. CO2 Transporter via Diffusion (CO2t)
   CO2 [extracellular space] <=> CO2 [cytosol]

40. cobalt transport in/out via permease (no H+) (COBALTt5)
   Co2+ [cytosol] <=> Co2+ [extracellular space]
   Genes: L234_RS02090

41. L-carnitine transport via ABC system (CRNabc)
   ATP [cytosol] + L-Carnitine [extracellular space] + H2O [cytosol] => ADP [cytosol] + L-Carnitine [cytosol] + H+ [cytosol] + phosphate [cytosol]
   Genes: L234_RS07830 and L234_RS07820 and L234_RS07825 and L234_RS07835

42. Crotono-betaine ABC transport (CTBTabc)
   ATP [cytosol] + crotonobetaine [extracellular space] + H2O [cytosol] => ADP [cytosol] + crotonobetaine [cytosol] + H+ [cytosol] + phosphate [cytosol]
   Genes: L234_RS01200 and L234_RS01195 and L234_RS01200

43. D-Alanine Transport via Proton Symport (DALAt2r)
   D-alanine [extracellular space] + H+ [extracellular space] <=> D-alanine [cytosol] + H+ [cytosol]
   Genes: (L234_RS05690 or L234_RS07625) or ((L234_RS07625 or L234_RS05690) and unknown gene)

44. Dextrin uptake via ABC transporter (DEXTRINabc)
   ATP [cytosol] + Dextrin [extracellular space] + H2O [cytosol] => ADP [cytosol] + Dextrin [cytosol] + H+ [cytosol] + phosphate [cytosol]

45. Gemcitabine (2,2-difluorodeoxycytidine) Purine nucleoside ABC transporter (DFDCYTDabc)
   ATP [cytosol] + Gemcitabine [extracellular space] + H2O [cytosol] => ADP [cytosol] + Gemcitabine [cytosol] + H+ [cytosol] + phosphate [cytosol]

46. 2,2-Difluorodeoxyuridine export (DFDURIte)
   2,2-Difluorodeoxyuridine [cytosol] => 2,2-Difluorodeoxyuridine [extracellular space]

47. L-Dopa/Dopamine antiport (DOPA34DHPHEt)
   L-dopa [extracellular space] + Dopamine [cytosol] <=> L-dopa [cytosol] + Dopamine [extracellular space]
   Genes: 1328870.3.1071.peg

48. L-Dopa/Dopamine antiport via Na+ and proton (DOPA34DHPHEt6)
   L-dopa [extracellular space] + Dopamine [cytosol] + H+ [cytosol] + Sodium [extracellular space] <=> L-dopa [cytosol] + Dopamine [extracellular space] + H+ [extracellular space] + Sodium [cytosol]
   Genes: 1328870.3.1070.peg

49. Deoxyribose transport via ABC system (DRIBabc)
   ATP [cytosol] + 2-deoxy-D-ribose [extracellular space] + H2O [cytosol] => ADP [cytosol] + 2-deoxy-D-ribose [cytosol] + H+ [cytosol] + phosphate [cytosol]
   Genes: unknown genes and L234_RS08510 and unknown gene

50. d_Serine transport via proton symport (DSERt2r)
   H+ [extracellular space] + D-serine [extracellular space] <=> H+ [cytosol] + D-serine [cytosol]
   Genes: L234_RS07625 or L234_RS05690

51. ethanol reversible transport via proton symport (ETOHt2r)
   Ethanol [extracellular space] + H+ [extracellular space] <=> Ethanol [cytosol] + H+ [cytosol]

52. iron (II) transport via ABC system (FE2abc)
   ATP [cytosol] + Fe2+ [extracellular space] + H2O [cytosol] => ADP [cytosol] + Fe2+ [cytosol] + H+ [cytosol] + phosphate [cytosol]
   Genes: feoB [WP_002287799.1] or L234_RS01180

53. iron (III) transport via ABC system (FE3abc), EC 3.6.3.30
   ATP [cytosol] + Fe3+ [extracellular space] + H2O [cytosol] => ADP [cytosol] + Fe3+ [cytosol] + H+ [cytosol] + phosphate [cytosol]

54. Ferrichrome transport via ABC module (FECRMabc)
   ATP [cytosol] + Ferrichrome [extracellular space] + H2O [cytosol] => ADP [cytosol] + Ferrichrome [cytosol] + H+ [cytosol] + phosphate [cytosol]
   Genes: L234_RS03365 and L234_RS03370 and L234_RS03380

55. formate transport in via proton symport (FORt2r)
   Formate [extracellular space] + H+ [extracellular space] <=> Formate [cytosol] + H+ [cytosol]
   Genes: L234_RS07535

56. D-fructose transport via PEP:Pyr PTS (FRUpts)
   D-Fructose [extracellular space] + Phosphoenolpyruvate [cytosol] => D-Fructose 1-phosphate [cytosol] + Pyruvate [cytosol]
   Genes: (L234_RS01785 or L234_RS09610 or L234_RS00440) and (L234_RS09610 or L234_RS01785) and L234_RS12355 and (L234_RS09610 or L234_RS01780 or L234_RS01785) and unknown gene

57. Transport of D-Fructose via Uniport (FRUt1r)
   D-Fructose [extracellular space] <=> D-Fructose [cytosol]

58. Galactitol transport via PEP:Pyr PTS (GALTpts)
   galactitol [extracellular space] + Phosphoenolpyruvate [cytosol] => Galactitol 1-phosphate [cytosol] + Pyruvate [cytosol]
   Genes: L234_RS02575 and unknown gene and L234_RS12355 and L234_RS02585 and L234_RS02580

59. D-galactose transport via ABC system (GALabc), EC 3.6.3.17
   ATP [cytosol] + D-Galactose [extracellular space] + H2O [cytosol] => ADP [cytosol] + D-Galactose [cytosol] + H+ [cytosol] + phosphate [cytosol]

60. Galactose Transport (Uniport) (GALt1r)
   D-Galactose [extracellular space] <=> D-Galactose [cytosol]

61. D-Galactose Transport via Proton Symport (GALt2_2i)
   D-Galactose [extracellular space] + 2 H+ [extracellular space] => D-Galactose [cytosol] + 2 H+ [cytosol]
   Genes: L234_RS07230

62. D-glucosamine transport via PEP:Pyr PTS (GAMpts)
   D-Glucosamine [extracellular space] + Phosphoenolpyruvate [cytosol] => D-Glucosamine 6-phosphate [cytosol] + Pyruvate [cytosol]
   Genes: unknown gene and L234_RS12355

63. gbbtn[c] ABC transport (GBBTNabc)
   ATP [cytosol] + gamma-butyrobetaine [extracellular space] + H2O [cytosol] => ADP [cytosol] + gamma-butyrobetaine [cytosol] + H+ [cytosol] + phosphate [cytosol]
   Genes: L234_RS01200 and L234_RS01195 and L234_RS01200

64. D-glucose transport via ABC system (GLCabc), EC 3.6.3.17
   ATP [cytosol] + D-glucose [extracellular space] + H2O [cytosol] => ADP [cytosol] + D-glucose [cytosol] + H+ [cytosol] + phosphate [cytosol]
   Genes: (L234_RS13155 and L234_RS13150 and L234_RS13160) or L234_RS04105

65. D-glucose transport via PEP:Pyr PTS (GLCpts)
   D-glucose [extracellular space] + Phosphoenolpyruvate [cytosol] => D-Glucose 6-phosphate [cytosol] + Pyruvate [cytosol]
   Genes: unknown genes and L234_RS12355 and unknown gene) or (L234_RS05155 and L234_RS05155)

66. L-glutamine transport via ABC system (GLNabc), EC 3.6.3.21
   ATP [cytosol] + L-glutamine [extracellular space] + H2O [cytosol] => ADP [cytosol] + L-glutamine [cytosol] + H+ [cytosol] + phosphate [cytosol]
   Genes: unknown gene and L234_RS06505 and unknown gene

67. 4-aminobutyrate/glutamate antiport (GLUABUTt7)
   4-Aminobutanoate [cytosol] + L-glutamate [extracellular space] <=> 4-Aminobutanoate [extracellular space] + L-glutamate [cytosol]
   Genes: L234_RS06300 or L234_RS10820

68. Glycyl-L-asparagine transport via ABC system (GLYASNabc)
   ATP [cytosol] + Glycyl-L-asparagine [extracellular space] + H2O [cytosol] => ADP [cytosol] + Glycyl-L-asparagine [cytosol] + H+ [cytosol] + phosphate [cytosol]
   Genes: (L234_RS03430 or L234_RS04155) or (L234_RS03420 or L234_RS04165) or (L234_RS04160 or L234_RS03435) or (L234_RS03415 or L234_RS04180)

69. Glycyl-L-aspartate transport via ABC system (GLYASPabc)
   ATP [cytosol] + Glycyl-L-aspartate [extracellular space] + H2O [cytosol] => ADP [cytosol] + Glycyl-L-aspartate [cytosol] + H+ [cytosol] + phosphate [cytosol]
   Genes: (L234_RS03430 or L234_RS04155) or (L234_RS03420 or L234_RS04165) or (L234_RS04160 or L234_RS03435) or (L234_RS03415 or L234_RS04180)

70. Glycine betaine transport via ABC system (GLYBabc)
   ATP [cytosol] + glycine betaine [extracellular space] + H2O [cytosol] => ADP [cytosol] + glycine betaine [cytosol] + H+ [cytosol] + phosphate [cytosol]
   Genes: (L234_RS01195 and L234_RS01200 and L234_RS01200) or L234_RS10725 or L234_RS10720 or L234_RS01195

71. Gly-Cys ABC transporter (GLYCYSabc)
   ATP [cytosol] + Gly-Cys [extracellular space] + H2O [cytosol] => ADP [cytosol] + Gly-Cys [cytosol] + H+ [cytosol] + phosphate [cytosol]
   Genes: (L234_RS04155 or L234_RS03430) or (L234_RS03420 or L234_RS04165) or (L234_RS03435 or L234_RS04160) or (L234_RS03415 or L234_RS04180)

72. Glycerol Transport via Channel (GLYCt)
   Glycerol [cytosol] <=> Glycerol [extracellular space]
   Genes: L234_RS07490 or L234_RS06985

73. Glycyl-L-glutamine transport via ABC system (GLYGLNabc)
   ATP [cytosol] + Glycyl-L-glutamine [extracellular space] + H2O [cytosol] => ADP [cytosol] + Glycyl-L-glutamine [cytosol] + H+ [cytosol] + phosphate [cytosol]
   Genes: (L234_RS03430 or L234_RS04155) or (L234_RS04165 or L234_RS03420) or (L234_RS03435 or L234_RS04160) or (L234_RS04180 or L234_RS03415)

74. Glycyl-L-glutamate transport via ABC system (GLYGLUabc)
   ATP [cytosol] + Glycyl-L-glutamate [extracellular space] + H2O [cytosol] => ADP [cytosol] + Glycyl-L-glutamate [cytosol] + H+ [cytosol] + phosphate [cytosol]
   Genes: (L234_RS04155 or L234_RS03430) or (L234_RS04165 or L234_RS03420) or (L234_RS04160 or L234_RS03435) or (L234_RS04180 or L234_RS03415)

75. Transport of Glycylleucine by the Apical Pept1 Amino Acid Transporters (GLYLEUPEPT1tc)
   Glycylleucine [extracellular space] + H+ [extracellular space] => Glycylleucine [cytosol] + H+ [cytosol]
   Genes: (L234_RS04155 or L234_RS03430) or (L234_RS03420 or L234_RS04165) or (L234_RS03435 or L234_RS04160) or (L234_RS03415 or L234_RS04180)

76. Glycyl-L-methionine transport via ABC system (GLYMETabc)
   ATP [cytosol] + Glycyl-L-methionine [extracellular space] + H2O [cytosol] => ADP [cytosol] + Glycyl-L-methionine [cytosol] + H+ [cytosol] + phosphate [cytosol]
   Genes: (L234_RS03430 or L234_RS04155) or (L234_RS04165 or L234_RS03420) or (L234_RS03435 or L234_RS04160) or (L234_RS04180 or L234_RS03415)

77. Glycyl-L-phenylalanine transport via ABC system (GLYPHEabc)
   ATP [cytosol] + Glycylphenylalanine [extracellular space] + H2O [cytosol] => ADP [cytosol] + Glycylphenylalanine [cytosol] + H+ [cytosol] + phosphate [cytosol]
   Genes: (L234_RS03430 or L234_RS04155) or (L234_RS04165 or L234_RS03420) or (L234_RS04160 or L234_RS03435) or (L234_RS03415 or L234_RS04180)